One subsystem of AGORA2 Helicobacter pylori 8A3, a genome-scale metabolic model of Helicobacter pylori 8A3, version 2.01: 43 reactions and 24 genes.
Reactions are grouped by the subsystem they have in other AGORA2 strains.

- 2,3-cyclic UMP(1-) + H2O -> 3-UMP(2-) + H+ in the cytoplasm. 2,3-Cyclic UMP 3-nucleotidohydrolase (EC 3.1.4.16), encoded by WP_001233588.1 or HP8A3_RS05470.
- 2,3-Cyclic CMP + H2O -> 3-cmp + H+ in the cytoplasm. 2,3-Cyclic CMP 3-nucleotidohydrolase (EC 3.1.4.16), encoded by HP8A3_RS05470 or WP_001233588.1.
- 2,3-Cyclic AMP + H2O -> 3-AMP(2-) + H+ in the cytoplasm. 2,3-Cyclic AMP 3-nucleotidohydrolase (EC 3.1.4.16), encoded by WP_001233588.1 or HP8A3_RS05470.
- 2,3-Cyclic GMP + H2O -> 3-GMP + H+ in the cytoplasm. 2,3-Cyclic GMP 3-nucleotidohydrolase (EC 3.1.4.16), encoded by HP8A3_RS05470 or WP_001233588.1.
- AMP + ATP <-> 2 ADP in the cytoplasm. Adenylate Kinase (EC 2.7.4.3), encoded by WP_000811194.1 or HP8A3_RS08110.
- AMP + triphosphate(5-) <-> ADP + Diphosphate in the cytoplasm. adenylate kinase (Inorganic triphosphate) (EC 2.7.4.3), encoded by WP_000811194.1 or HP8A3_RS08110.
- Adenosine + ATP -> ADP + AMP + H+ in the cytoplasm. Adenosine Kinase (EC 2.7.1.20, 2.7.1.74), encoded by WP_000601289.1 or HP8A3_RS00470.
- H2O + adenosine 3,5-bismonophosphate(4-) -> AMP + phosphate in the cytoplasm. 3, 5-Bisphosphate Nucleotidase (EC 3.1.3.7, 3.1.3.97), no gene assigned.
- ATP + CMP <-> ADP + CDP in the cytoplasm. Cytidylate Kinase (CMP) (EC 2.7.4.14, 2.7.4.25), no gene assigned.
- ATP + CDP <-> ADP + CTP in the cytoplasm. Nucleoside-Diphosphate Kinase (ATP:CDP) (EC 2.7.4.6), encoded by HP8A3_RS06475 or ndk [WP_000813730.1].
- CTP + H2O + H+ -> Ammonium + UTP in the cytoplasm. dCTP deaminase (EC 3.5.4.13), encoded by HP8A3_RS04575 or WP_000523087.1.
- ATP + Ammonium + UTP -> ADP + CTP + 2 H+ + phosphate in the cytoplasm. CTP Synthase (NH3) (EC 6.3.4.2), encoded by HP8A3_RS07250.
- ATP + UDP <-> ADP + UTP in the cytoplasm. Nucleoside-Diphosphate Kinase (ATP:UDP) (EC 2.7.4.6), encoded by HP8A3_RS06475 or ndk [WP_000813730.1].
- CDP + Reduced thioredoxin -> dCDP + H2O + Oxidized thioredoxin in the cytoplasm. Ribonucleoside-Diphosphate Reductase (CDP) (EC 1.17.4.1), encoded by HP8A3_RS04535.
- ATP + dCDP <-> ADP + dCTP in the cytoplasm. Nucleoside-Diphosphate Kinase (ATP:dCDP) (EC 2.7.4.6), encoded by HP8A3_RS06475 or ndk [WP_000813730.1].
- dCTP + H2O + H+ -> dUTP + Ammonium in the cytoplasm. dCTP deaminase (EC 3.5.4.13), encoded by WP_000523087.1 or HP8A3_RS04575.
- ATP + dUDP <-> ADP + dUTP in the cytoplasm. Nucleoside-Diphosphate Kinase (ATP:dUDP) (EC 2.7.4.6), encoded by HP8A3_RS06475 or ndk [WP_000813730.1].
- ATP + dGMP <-> ADP + dGDP in the cytoplasm. Deoxyguanylate Kinase (dGMP:ATP) (EC 2.7.4.12, 2.7.4.13, 2.7.4.8), encoded by HP8A3_RS07105 or gmk [WP_000551231.1] or gmk [WP_000551231.1] or HP8A3_RS07105.
- ATP + dGDP <-> ADP + dGTP in the cytoplasm. Nucleoside-Diphosphate Kinase (ATP:dGDP) (EC 2.7.4.6), encoded by HP8A3_RS06475 or ndk [WP_000813730.1].
- Deoxyuridine + phosphate <-> 2-Deoxy-D-ribose 1-phosphate + uracil in the cytoplasm. Deoxyuridine Phosphorylase (EC 2.4.2.1, 2.4.2.2, 2.4.2.3, 2.4.2.4), encoded by HP8A3_RS04270 or WP_025447001.1 or WP_000187652.1.
- ATP + GDP <-> ADP + GTP in the cytoplasm. Nucleoside-Diphosphate Kinase (ATP:GDP) (EC 2.7.4.6), encoded by HP8A3_RS06475 or ndk [WP_000813730.1].
- ATP + dIDP <-> ADP + dITP(4-) in the cytoplasm. Nucleoside-Diphosphate Kinase (ATP:DIDP) (EC 2.7.4.6), encoded by ndk [WP_000813730.1].
- ATP + IDP(3-) <-> ADP + ITP(3-) in the cytoplasm. Nucleoside-Diphosphate Kinase (ATP:IDP) (EC 2.7.4.6), encoded by HP8A3_RS06475 or ndk [WP_000813730.1].
- ATP + Nucleoside phosphate <-> ADP + Nucleoside diphosphate in the cytoplasm. ATP:nucleoside-phosphate phosphotransferase, encoded by HP8A3_RS07105 or gmk [WP_000551231.1].
- H2O + Guanosine 3,5-bis(diphosphate) -> GDP + Diphosphate in the cytoplasm. guanosine-3,5-bis(diphosphate) 3-diphosphatase (EC 3.1.7.2), encoded by HP8A3_RS01535.
- Adenosine + phosphate <-> Adenine + alpha-D-Ribose 1-phosphate in the cytoplasm. Purine-Nucleoside Phosphorylase (Adenosine) (EC 2.4.2.1), encoded by HP8A3_RS04270 or WP_000187652.1 or WP_025447001.1.
- phosphate + xanthosine <-> alpha-D-Ribose 1-phosphate + Xanthine in the cytoplasm. Purine-Nucleoside Phosphorylase (Xanthosine) (EC 2.4.2.-, 2.4.2.1), encoded by HP8A3_RS04270 or WP_000187652.1 or WP_025447001.1.
- ADP + Reduced thioredoxin -> dADP + H2O + Oxidized thioredoxin in the cytoplasm. Ribonucleoside-Diphosphate Reductase (ADP) (EC 1.17.4.1), encoded by HP8A3_RS04535.
- dATP + GMP <-> dADP + GDP in the cytoplasm. guanylate kinase (GMPdATP) (EC 2.7.4.8), encoded by gmk [WP_000551231.1] or HP8A3_RS07105.
- ATP + dADP <-> ADP + dATP in the cytoplasm. Nucleoside-Diphosphate Kinase (ATP:dADP) (EC 2.7.4.6), encoded by HP8A3_RS06475 or ndk [WP_000813730.1].
- ATP + dAMP(2-) <-> ADP + dADP in the cytoplasm. ATP:AMP Phosphotransferase Ec:2.7.4.11, encoded by HP8A3_RS08110 or WP_000811194.1.
- GDP + Reduced thioredoxin -> dGDP + H2O + Oxidized thioredoxin in the cytoplasm. Ribonucleoside-Diphosphate Reductase (GDP) (EC 1.17.4.1), encoded by HP8A3_RS04535.
- Reduced thioredoxin + UDP -> dUDP + H2O + Oxidized thioredoxin in the cytoplasm. Ribonucleoside-Diphosphate Reductase (UDP) (EC 1.17.4.1), encoded by HP8A3_RS04535.
- ATP + dUMP <-> ADP + dUDP in the cytoplasm. ATP:dUMP Phosphotransferase (EC 3.2.1.18), encoded by HP8A3_RS07105 or gmk [WP_000551231.1] or WP_000289746.1.
- dUMP + 5,10-Methylenetetrahydrofolate -> 7,8-Dihydrofolate + dTMP in the cytoplasm. Thymidylate Synthase (EC 2.1.1.45), no gene assigned.
- ATP + dTMP -> ADP + dTDP in the cytoplasm. DTMP Kinase (EC 2.7.4.12, 2.7.4.13, 2.7.4.9), encoded by HP8A3_RS05180 or WP_000289746.1.
- ATP + dTDP <-> ADP + dTTP in the cytoplasm. Nucleoside-Diphosphate Kinase (ATP:dTDP) (EC 2.7.4.6), encoded by HP8A3_RS06475 or ndk [WP_000813730.1].
- ATP + UMP <-> ADP + UDP in the cytoplasm. UMP Kinase (EC 2.7.4.14, 2.7.4.22, 2.7.4.4), encoded by WP_000811194.1 or HP8A3_RS08110 or gmk [WP_000551231.1] or HP8A3_RS07105.
- L-aspartate + GTP + IMP -> N6-(1,2-Dicarboxyethyl)-AMP + GDP + 2 H+ + phosphate in the cytoplasm. Adenylosuccinate Synthase (EC 6.3.4.4), encoded by HP8A3_RS06780.
- ATP + GMP <-> ADP + GDP in the cytoplasm. Guanylate Kinase (GMP:ATP) (EC 2.7.4.8), encoded by HP8A3_RS07105 or gmk [WP_000551231.1] or HP8A3_RS07105 or gmk [WP_000551231.1].
- GMP + 2 H+ + NADPH -> IMP + NADP+ + Ammonium in the cytoplasm. GMP Reductase (EC 1.7.1.7), encoded by HP8A3_RS02005.
- H2O + IMP + NAD+ -> H+ + NADH + Xanthosine 5-phosphate in the cytoplasm. IMP Dehydrogenase (EC 1.1.1.205), encoded by HP8A3_RS00480 or WP_001221729.1.
- ATP + L-glutamine + H2O + Xanthosine 5-phosphate -> AMP + L-glutamate + GMP + 2 H+ + Diphosphate in the cytoplasm. GMP Synthase (EC 6.3.5.2), no gene assigned.

Genes: WP_001233588.1, HP8A3_RS05470, WP_000811194.1, HP8A3_RS08110, WP_000601289.1, HP8A3_RS00470, HP8A3_RS06780, HP8A3_RS07250, WP_000523087.1, HP8A3_RS04575, HP8A3_RS07105, gmk, HP8A3_RS05180, WP_000289746.1, HP8A3_RS04270, WP_025447001.1, WP_000187652.1, HP8A3_RS02005, HP8A3_RS00480, WP_001221729.1, HP8A3_RS06475, ndk, HP8A3_RS01535, HP8A3_RS04535

Subsystem: Nucleotide interconversion